One subsystem of Cecum.out.p_ctg.gfa.seq.fa.len.circular.fa.152 (ParkinsonLab/ChickenGIT_modeling), a genome-scale metabolic model of an organism or community that the file does not name: 3 reactions and 3 genes.

- Acetyl-CoA + L-Glutamate → H+ + CoA + N-Acetyl-L-glutamate in the cytosol. Acetyl-CoA:L-glutamate N-acetyltransferase (EC 2.3.1.1), encoded by Cecum_out_p_ctg_gfa_seq_fa_len_circular__415346_416554. KEGG R00259; MetaNetX MNXR95259.
- ATP + N-Acetyl-L-glutamate ⇌ ADP + n-acetylglutamyl-phosphate in the cytosol. ATP:N-acetyl-L-glutamate 5-phosphotransferase (EC 2.7.2.8), encoded by Cecum_out_p_ctg_gfa_seq_fa_len_circular__416585_417406. KEGG R02649; MetaNetX MNXR95256.
- Phosphate + NADP + 2-Acetamido-5-oxopentanoate ⇌ H+ + NADPH + n-acetylglutamyl-phosphate in the cytosol. N-acetyl-L-glutamate-5-semialdehyde:NADP+ 5-oxidoreductase (phosphrylating) (EC 1.2.1.38), encoded by Cecum_out_p_ctg_gfa_seq_fa_len_circular__414396_415313. KEGG R03443; MetaNetX MNXR95530.

Genes: Cecum_out_p_ctg_gfa_seq_fa_len_circular__415346_416554, Cecum_out_p_ctg_gfa_seq_fa_len_circular__416585_417406, Cecum_out_p_ctg_gfa_seq_fa_len_circular__414396_415313

Subsystem: L-ornithine biosynthesis I